# Carbon fixation pathways in prokaryotes - Pseudonocardia sp. HH130629-09
KEGG pathway pseh00720
Organism: Pseudonocardia sp. HH130629-09 (Prokaryotes > Bacteria > Actinomycetota > Pseudonocardia)
Derived from the reference map by orthology, which does not show that the pathway is active here.
Class: Metabolism > Energy metabolism

## Reductive citrate cycle (Arnon-Buchanan cycle) (module M00173, partly present)
1) Acetyl-CoA => Pyruvate. 2 Reduced ferredoxin + Acetyl-CoA + CO2 + 2 H+ <=> 2 Oxidized ferredoxin + Pyruvate + CoA (R01196, EC 1.2.7.11). Catalysed by 2-oxoglutarate/2-oxoacid ferredoxin oxidoreductase subunit alpha: XF36_00735; 2-oxoglutarate/2-oxoacid ferredoxin oxidoreductase subunit beta: XF36_00730.
2) Pyruvate => Phosphoenolpyruvate. Reaction R00199 or R00206. No gene is listed for this step.
3) Phosphoenolpyruvate => Oxaloacetate. Orthophosphate + Oxaloacetate <=> H2O + Phosphoenolpyruvate + CO2 (R00345, EC 4.1.1.31). Catalysed by phosphoenolpyruvate carboxylase: XF36_26030.
* Alternative to steps 2-3: Pyruvate => Oxaloacetate. ATP + Pyruvate + HCO3- <=> ADP + Orthophosphate + Oxaloacetate (R00344, EC 6.4.1.1). Catalysed by pyruvate carboxylase: XF36_06920.
4) Oxaloacetate => (S)-Malate. (S)-Malate + NAD+ <=> Oxaloacetate + NADH + H+ (R00342, EC 1.1.1.37). Catalysed by malate dehydrogenase: XF36_15360.
5) (S)-Malate <=> Fumarate. (S)-Malate <=> Fumarate + H2O (R01082, EC 4.2.1.2). Catalysed by fumarate hydratase, class I: XF36_08600; fumarate hydratase, class II: aspA (XF36_20590).
6) Fumarate <=> Succinate. Quinone + Succinate <=> Hydroquinone + Fumarate (R02164, EC 1.3.5.1). Catalysed by succinate dehydrogenase flavoprotein subunit: sdhA (XF36_05755), sdhA (XF36_05770); succinate dehydrogenase iron-sulfur subunit: XF36_05760, XF36_05775; succinate dehydrogenase cytochrome b subunit: XF36_05750.
7) Succinate => Succinyl-CoA. ATP + Succinate + CoA <=> ADP + Orthophosphate + Succinyl-CoA (R00405, EC 6.2.1.5). Catalysed by succinyl-CoA synthetase alpha subunit: XF36_01615; succinyl-CoA synthetase beta subunit: XF36_01610.
8) Succinyl-CoA => 2-Oxoglutarate. 2 Reduced ferredoxin + Succinyl-CoA + CO2 + 2 H+ <=> 2 Oxidized ferredoxin + 2-Oxoglutarate + CoA (R01197, EC 1.2.7.11, 1.2.7.3). Catalysed by 2-oxoglutarate/2-oxoacid ferredoxin oxidoreductase subunit alpha: XF36_00735; 2-oxoglutarate/2-oxoacid ferredoxin oxidoreductase subunit beta: XF36_00730.
9) 2-Oxoglutarate => Isocitrate. Isocitrate + NADP+ <=> 2-Oxoglutarate + CO2 + NADPH + H+ (R00267, EC 1.1.1.42). Catalysed by isocitrate dehydrogenase: XF36_01670.
10) Isocitrate => cis-Aconitate. Isocitrate <=> cis-Aconitate + H2O (R01900, EC 4.2.1.3). Catalysed by aconitate hydratase: acnA (XF36_09205).
11) cis-Aconitate => Citrate. Citrate <=> cis-Aconitate + H2O (R01325, EC 4.2.1.3). Catalysed by aconitate hydratase: acnA.
12) Citrate => (3S)-Citryl-CoA. Reaction R01322. No gene is listed for this step.
13) (3S)-Citryl-CoA => Oxaloacetate + Acetyl-CoA. Reaction R00354. No gene is listed for this step.

## Further reactions
* (S)-Methylmalonyl-CoA => (R)-Methylmalonyl-CoA. (R)-Methylmalonyl-CoA <=> (S)-Methylmalonyl-CoA (R02765, EC 5.1.99.1). Catalysed by methylmalonyl-CoA/ethylmalonyl-CoA epimerase: XF36_19285.
* (R)-Methylmalonyl-CoA <=> Succinyl-CoA (R00833, EC 5.4.99.2). Catalysed by methylmalonyl-CoA mutase: XF36_10020, XF36_10025.
* 2-Methylfumaryl-CoA <=> 3-Methylfumaryl-CoA (R09283, EC 5.4.1.3). Catalysed by 2-methylfumaryl-CoA isomerase: XF36_06540.
* 3-Methylfumaryl-CoA => (3S)-Citramalyl-CoA. 3-Methylfumaryl-CoA + H2O <=> (3S)-Citramalyl-CoA (R09282, EC 4.2.1.153). Catalysed by 3-methylfumaryl-CoA hydratase: XF36_08215.
* Acetoacetyl-CoA => Acetyl-CoA. 2 Acetyl-CoA <=> CoA + Acetoacetyl-CoA (R00238, EC 2.3.1.9). Catalysed by acetyl-CoA C-acetyltransferase: XF36_20685, XF36_26190, XF36_19280, XF36_24800, XF36_06510, XF36_25965, XF36_22010.
* 10-Formyltetrahydrofolate => 5,10-Methenyltetrahydrofolate. 5,10-Methenyltetrahydrofolate + H2O <=> 10-Formyltetrahydrofolate + H+ (R01655, EC 3.5.4.9). Catalysed by methylenetetrahydrofolate dehydrogenase (NADP+) / methenyltetrahydrofolate cyclohydrolase: XF36_01660.
* 5,10-Methenyltetrahydrofolate => 5,10-Methylenetetrahydrofolate. 5,10-Methylenetetrahydrofolate + NADP+ <=> 5,10-Methenyltetrahydrofolate + NADPH (R01220, EC 1.5.1.5). Catalysed by methylenetetrahydrofolate dehydrogenase (NADP+) / methenyltetrahydrofolate cyclohydrolase: XF36_01660.
* 5,10-Methylenetetrahydrofolate => 5-Methyltetrahydrofolate. 5-Methyltetrahydrofolate + NAD+ <=> 5,10-Methylenetetrahydrofolate + NADH + H+ (R07168, EC 1.5.1.54). Catalysed by methylenetetrahydrofolate reductase (NADH): XF36_08165.
* Acetate => Acetyl-CoA. ATP + Acetate + CoA <=> AMP + Diphosphate + Acetyl-CoA (R00235, EC 6.2.1.1). Catalysed by acetyl-CoA synthetase: XF36_21645, XF36_07840, XF36_12780, XF36_23000.
